Path2Models BMID000000140690: Benzoate degradation
Organism: Planctomyces limnophilus (strain ATCC 43296 / DSM 3776 / IFAM 1008 / 290)
2 reactions and 2 genes.
The model assigns no subsystems; reactions are grouped by the KEGG pathway of their KEGG reaction, so a group may be only a fragment of its pathway. Arrows are two-way because the pipeline did not curate directions.

1. Protocatechuate:oxygen 3,4-oxidoreductase (decyclizing) (MNXR4119_i), EC 1.13.11.3
   2 H(+) + 3-carboxy-cis,cis-muconate(3-) <-> 3,4-dihydroxybenzoate + dioxygen  (intracellular)
   Genes: Plim_0804

2. acetaldehyde:NAD+ oxidoreductase (CoA-acetylating) (MNXR353_i), EC 1.2.1.10
   H(+) + NADH(2-) + acetyl-CoA(4-) <-> CoA + acetaldehyde + NAD(+)  (intracellular)
   Genes: Plim_1751